One subsystem of AGORA2 Enterococcus sp GMD3E, a genome-scale metabolic model of Enterococcus sp GMD3E, version 2.01: 12 reactions and 11 genes.

- D-Fructose 1-phosphate <-> Dihydroxyacetone phosphate + D-Glyceraldehyde in the cytosol. D-Fructose 1-Phosphate D-Glyceraldehyde-3-Phosphate-Lyase (EC 4.1.2.13), encoded by GMD3E_RS19935 or GMD3E_RS14080.
- L-Rhamnulose 1-phosphate <-> Dihydroxyacetone phosphate + (S)-lactaldehyde in the cytosol. Rhamnulose-1-phosphate aldolase (EC 4.1.2.19), encoded by GMD3E_RS12150.
- ATP + D-Mannose -> ADP + proton + D-Mannose 6-phosphate in the cytosol. Hexokinase (D-Mannose:ATP) (EC 2.7.1.1, 2.7.1.7), no gene assigned.
- D-Mannose 6-phosphate <-> D-Fructose 6-phosphate in the cytosol. Mannose-6-Phosphate Isomerase (EC 5.3.1.8), encoded by GMD3E_RS21395.
- D-Fructose 6-phosphate + hydrogenphosphate -> Acetyl phosphate + D-Erythrose 4-phosphate + Water in the cytosol. D-Fructose-6-phosphate D-erythrose-4-phosphate-lyase (EC 4.1.2.22), encoded by GMD3E_RS19365.
- D-Mannitol 1-phosphate + Nicotinamide adenine dinucleotide <-> D-Fructose 6-phosphate + proton + Nicotinamide adenine dinucleotide - reduced in the cytosol. mannitol-1-phosphate 5-dehydrogenase (EC 1.1.1.17), encoded by GMD3E_RS20340.
- Nicotinamide adenine dinucleotide + D-Sorbitol 6-phosphate <-> D-Fructose 6-phosphate + proton + Nicotinamide adenine dinucleotide - reduced in the cytosol. sorbitol-6-phosphate dehydrogenase (EC 1.1.1.140), encoded by GMD3E_RS18700.
- D-Mannose 1-phosphate <-> D-Mannose 6-phosphate in the cytosol. Phosphomannomutase (EC 5.4.2.8), encoded by GMD3E_RS16265.
- ATP + D-Fructose -> ADP + D-Fructose 6-phosphate + proton in the cytosol. Hexokinase (D-Fructose:ATP) (EC 2.7.1.1, 2.7.1.4), no gene assigned.
- Water + mannotriose (beta-1,4) <-> D-Galactose + Melibiose in the cytosol. Alpha-galactosidase (EC 3.2.1.22), encoded by GMD3E_RS0311660.
- L-Rhamnose <-> L-Rhamnulose in the cytosol. L-rhamnose isomerase (EC 5.3.1.14), encoded by GMD3E_RS12155.
- ATP + L-Rhamnulose -> ADP + proton + L-Rhamnulose 1-phosphate in the cytosol. rhamnulokinase (EC 2.7.1.5), encoded by GMD3E_RS12160.

Subsystem: Fructose and mannose metabolism